One subsystem of AGORA2 Aeromonas hydrophila SNUFPC A8, a genome-scale metabolic model of Aeromonas hydrophila SNUFPC A8, version 2.01: 9 reactions and 20 genes.

1. beta-Alanyl-CoA cmmonia-lyase
   beta-Alanyl-CoA <=> proton + Ammonium + acryloyl-CoA(4-)  (cytosol)
   Genes: AH8_RS0106570 or WP_017408965.1

2. beta-Alanyl-N(pai)-methyl-L-histidine hydrolase
   Anserine + Water <=> 3-Methylhistidine + beta-alanine  (cytosol)
   Genes: WP_017410857.1

3. B-alanine-pyruvate aminotransferase, EC 2.6.1.18
   beta-alanine + Pyruvate <=> L-alanine + 3-oxopropanoate  (cytosol)
   Genes: AH8_RS0112060 or AH8_RS0118090

4. N-(D-1-carboxyethyl)-beta-alanine:NAD+ oxidoreductase(beta-alanine-forming)
   beta-Alanopine + Water + Nicotinamide adenine dinucleotide <=> beta-alanine + proton + Nicotinamide adenine dinucleotide - reduced + Pyruvate  (cytosol)
   Genes: AH8_RS0109165

5. N-Acetyl-beta-alanine amidohydrolase
   Water + N-Acetyl-beta-alanine <=> Acetate + beta-alanine  (cytosol)
   Genes: AH8_RS0112755 or WP_017410653.1 or WP_017409813.1

6. Beta-Aminopropion Aldehyde:NAD+ Oxidoreductase
   beta-Aminopropion aldehyde + Water + Nicotinamide adenine dinucleotide => beta-alanine + 2 proton + Nicotinamide adenine dinucleotide - reduced  (cytosol)
   Genes: WP_016349065.1 or AH8_RS0114420 or AH8_RS0103800 or WP_026080154.1 or AH8_RS0118080

7. Spermidine: (Acceptor) Oxidoreductase
   Water + O2 + Spermidine => trimethylenediaminium + 4-Aminobutanal + Hydrogen peroxide  (cytosol)
   Genes: WP_017410688.1

8. Aminobutyraldehyde Dehydrogenase, EC 1.2.1.-, 1.2.1.19, 1.2.1.3
   4-Aminobutanal + Water + Nicotinamide adenine dinucleotide => 4-Aminobutanoate + 2 proton + Nicotinamide adenine dinucleotide - reduced  (cytosol)
   Genes: (AH8_RS0118080 or WP_026080154.1 or AH8_RS0114420 or AH8_RS0103800 or WP_016349065.1) or AH8_RS0110220 or (WP_016350519.1 or AH8_RS0100110 or WP_017407978.1 or AH8_RS0111160)

9. 4-Aminobutyraldehyde:nad[c]+ oxidoreductase, EC 1.2.1.3
   4-Aminobutanal + Water + Nicotinamide adenine dinucleotide phosphate <=> 4-Aminobutanoate + 2 proton + Nicotinamide adenine dinucleotide phosphate - reduced  (cytosol)
   Genes: WP_016349065.1 or WP_026080154.1 or AH8_RS0118080 or AH8_RS0114420 or AH8_RS0103800

Genes: AH8_RS0118080, WP_026080154.1, AH8_RS0114420, AH8_RS0103800, WP_016349065.1, AH8_RS0110220, WP_016350519.1, AH8_RS0100110, WP_017407978.1, AH8_RS0111160, AH8_RS0112060, AH8_RS0118090, AH8_RS0106570, WP_017408965.1, WP_017410857.1, AH8_RS0109165, AH8_RS0112755, WP_017410653.1, WP_017409813.1, WP_017410688.1

Subsystem: Beta-alanine metabolism